Pathway: Phosphonate and phosphinate metabolism - Pseudomonas syringae pv. tagetis
KEGG pathway psyi00440
Organism: Pseudomonas syringae pv. tagetis (Prokaryotes > Bacteria > other Gammaproteobacteria > Pseudomonas)
Derived from the reference map by orthology, which does not show that the pathway is active here.
Class: Metabolism > Metabolism of other amino acids

Natural products containing carbon-phosphorous bonds, so-called C-P compounds, are derivatives of phosphonate and phosphinate with substitution of alkyl group for hydrogen of phosphorus-hydrogen bonds. C-P compounds have been found in many organisms, but only protists and bacteria, mostly Actinobacteria, have biosynthetic capacity. A common reaction in the biosynthetic pathway is C-P bond forming reaction from phosphoenolpyruvate (PEP) to phosphonopyruvate (PnPy) catalyzed by PEP phosphomutase. 2-Aminoethylphosphonate (AEP) is the most abundant C-P compound in the natural world. AEP derivatives include phosphonoprotein, phosphonoglycan, and phosphonolipid. Other known C-P compounds are bioactive substances used in medicine (antibiotics) and agriculture (herbicide) such as fosfomycin, FR-33289, rhizocticin, and bialaphos.

Reactions:
  Methylphosphonate => alpha-D-Ribose 1-methylphosphonate 5-triphosphate. ATP + Methylphosphonate <=> alpha-D-Ribose 1-methylphosphonate 5-triphosphate + Adenine (R10185, EC 2.7.8.37). Catalysed by alpha-D-ribose 1-methylphosphonate 5-triphosphate synthase subunit PhnL: phnL (MME58_11820); alpha-D-ribose 1-methylphosphonate 5-triphosphate synthase subunit PhnI: MME58_11805; alpha-D-ribose 1-methylphosphonate 5-triphosphate synthase subunit PhnH: phnH (MME58_11800); alpha-D-ribose 1-methylphosphonate 5-triphosphate synthase subunit PhnG: phnG (MME58_11795).
  alpha-D-Ribose 1-methylphosphonate 5-triphosphate => alpha-D-Ribose 1-methylphosphonate 5-phosphate. alpha-D-Ribose 1-methylphosphonate 5-triphosphate + H2O <=> alpha-D-Ribose 1-methylphosphonate 5-phosphate + Diphosphate (R10186, EC 3.6.1.63). Catalysed by alpha-D-ribose 1-methylphosphonate 5-triphosphate diphosphatase: MME58_11825.
  alpha-D-Ribose 1-methylphosphonate 5-phosphate => Methane + alpha-D-Ribose 1,2-cyclic phosphate 5-phosphate. alpha-D-Ribose 1-methylphosphonate 5-phosphate + S-Adenosyl-L-methionine + Reduced acceptor <=> alpha-D-Ribose 1,2-cyclic phosphate 5-phosphate + Methane + L-Methionine + 5'-Deoxyadenosine + Acceptor (R10204, EC 4.7.1.1). Catalysed by alpha-D-ribose 1-methylphosphonate 5-phosphate C-P lyase: MME58_11810.
  alpha-D-Ribose 1,2-cyclic phosphate 5-phosphate => D-Ribose 1,5-bisphosphate. alpha-D-Ribose 1,2-cyclic phosphate 5-phosphate + H2O <=> D-Ribose 1,5-bisphosphate (R10205, EC 3.1.4.55). Catalysed by phosphoribosyl 1,2-cyclic phosphate phosphodiesterase: phnP (MME58_11835).
